One subsystem of Path2Models BMID000000141111, a genome-scale metabolic model of Zunongwangia profunda (strain DSM 18752 / CCTCC AB 206139 / SM-A87): 4 reactions and 8 genes.
The model assigns no subsystems; reactions are grouped by the KEGG pathway of their KEGG reaction, so a group may be only a fragment of its pathway. Arrows are two-way because the pipeline did not curate directions.

1. dTDP-6-deoxy-L-talose:NADP+ 4-oxidoreductase, EC 1.1.1.133, 1.1.1.134
   H(+) + dTDP-4-dehydro-6-deoxy-L-mannose(2-) + NADPH ⇌ NADP(+) + dTDP-6-deoxy-beta-L-mannose  (intracellular)
   Genes: rfbD or ZPR_RS12275
   KEGG R02776, R02777

2. dTDP-4-dehydro-6-deoxy-D-glucose 3,5-epimerase, EC 5.1.3.13
   dTDP-4-dehydro-6-deoxy-L-mannose(2-) ⇌ dTDP-4-dehydro-6-deoxy-alpha-D-glucose  (intracellular)
   Genes: rfbC
   KEGG R06514

3. dTDPglucose 4,6-hydro-lyase, EC 4.2.1.46
   H2O + dTDP-4-dehydro-6-deoxy-alpha-D-glucose ⇌ dTDP-alpha-D-glucose  (intracellular)
   Genes: ZPR_RS00210 or ZPR_RS02695 or rfbB
   KEGG R06513

4. dTTP:alpha-D-glucose-1-phosphate thymidylyltransferase, EC 2.7.7.24, 2.7.7.33
   H(+) + diphosphate(3-) + dTDP-alpha-D-glucose ⇌ H(+) + dTTP(3-) + alpha-D-glucose 1-phosphate(2-)  (intracellular)
   Genes: ZPR_RS00345 or rfbA
   KEGG R02328

Subsystem: Polyketide sugar unit biosynthesis